Amino sugar and nucleotide sugar metabolism in an organism or community that the file does not name
Subsystem of cmtKEGGModel (sysbiomics/Cordyceps_militaris-GEM), a genome-scale metabolic model of an organism or community that the file does not name. It holds 11 reactions and 23 genes.

- H2O + Chitobiose <-> 2 N-Acetyl-D-glucosamine in the system. chitobiose N-acetylglucosaminohydrolase (EC 3.2.1.52), encoded by (CCM_03481) or (CCM_04621) or (CCM_08713) or (CCM_08995) or (CCM_09240).
- NADH + 2 Ferricytochrome b5 -> NAD+ + H+ + 2 Ferrocytochrome b5 in the system. NADH:ferricytochrome-b5 oxidoreductase (EC 1.6.2.2), encoded by (CCM_00077) or (CCM_02639) or (CCM_05498) or (CCM_08034).
- ATP + D-Glucosamine <-> ADP + D-Glucosamine 6-phosphate in the system. ATP:D-glucosamine 6-phosphotransferase (EC 2.7.1.1, 2.7.1.8), encoded by (CCM_03320) or (CCM_04278) or (CCM_04625) or (CCM_06280) or (CCM_08316).
- H2O + D-Glucosamine 6-phosphate -> Ammonia + D-Fructose 6-phosphate in the system. D-glucosamine-6-phosphate aminohydrolase (ketol isomerizing); (EC 3.5.99.6), encoded by CCM_04624.
- Acetyl-CoA + D-Glucosamine 6-phosphate -> CoA + N-Acetyl-D-glucosamine 6-phosphate in the system. acetyl-CoA:D-glucosamine-6-phosphate N-acetyltransferase (EC 2.3.1.4), encoded by (CCM_01159) or (CCM_06566).
- H2O + N-Acetyl-D-glucosamine 6-phosphate <-> Acetate + D-Glucosamine 6-phosphate in the system. N-Acetyl-D-glucosamine-6-phosphate amidohydrolase (EC 3.5.1.25), encoded by CCM_04622.
- N-Acetyl-D-glucosamine 6-phosphate <-> N-Acetyl-alpha-D-glucosamine 1-phosphate in the system. N-Acetyl-D-glucosamine 1-phosphate 1,6-phosphomutase (EC 5.4.2.3), encoded by CCM_07039.
- UTP + N-Acetyl-alpha-D-glucosamine 1-phosphate <-> Diphosphate + UDP-N-acetyl-alpha-D-glucosamine in the system. UTP:N-acetyl-alpha-D-glucosamine-1-phosphate uridylyltransferase (EC 2.7.7.23), encoded by CCM_05430.
- (R)-Lactate + N-Acetyl-D-glucosamine 6-phosphate <-> H2O + N-Acetylmuramic acid 6-phosphate in the system. (R)-lactate hydro-lyase (adding N-acetyl-D-glucosamine 6-phosphate; N-acetylmuramate 6-phosphate-forming) (EC 4.2.1.126), encoded by (CCM_00491) or (CCM_02643).
- ATP + beta-D-Fructose -> ADP + beta-D-Fructose 6-phosphate in the system. ATP:D-fructose 6-phosphotransferase (EC 2.7.1.1, 2.7.1.4), encoded by (CCM_03320) or (CCM_04278) or (CCM_04625) or (CCM_06280) or (CCM_08316).
- UDP-glucose -> H2O + UDP-4-dehydro-6-deoxy-D-glucose in the system. UDP-glucose 4,6-hydro-lyase (UDP-4-dehydro-6-deoxy-D-glucose-forming) (EC 4.2.1.76), encoded by CCM_01068.

Genes: CCM_03481, CCM_04621, CCM_08713, CCM_08995, CCM_09240, CCM_00077, CCM_02639, CCM_05498, CCM_08034, CCM_05430, CCM_04624, CCM_03320, CCM_04278, CCM_04625, CCM_06280, CCM_08316, CCM_01159, CCM_06566, CCM_04622, CCM_07039, CCM_00491, CCM_02643, CCM_01068